Pseudomonas_E_yamanorum_MAG_01_testmultiplegenomes (TheMEMOLab/SalmonMicrobialGenomeAtlas_SMGA): Glutathione metabolism
Organism: an organism or community that the file does not name
6 reactions and 10 genes.
The model file names no subsystems; reactions are grouped by the subsystem or pathway that their identifiers have in BiGG, VMH, KEGG or MetaCyc, so a group may be only a fragment of its pathway.

1. glutathione NADP plus oxidoreductase (R_rxn00086), EC 1.6.4.2, 1.8.1.7
   NADP+ + 2 Reduced glutathione ⇌ H+ + NADPH + Oxidized glutathione  (cytosol)
   Genes: Pseudomonas_E_yamanorum_MAG_01__testmultiplegenomes.RAST.CDS.2557

2. glutathione hydrogen peroxide oxidoreductase (R_rxn00205), EC 1.11.1.9
   Hydrogen peroxide + 2 Reduced glutathione → 2 H2O + Oxidized glutathione  (cytosol)
   Genes: Pseudomonas_E_yamanorum_MAG_01__testmultiplegenomes.RAST.CDS.483 or Pseudomonas_E_yamanorum_MAG_01__testmultiplegenomes.RAST.CDS.2663

3. glutathione gamma glutamylaminopeptidase (R_rxn00350), EC 2.3.2.2, 3.4.19.13
   H2O + Reduced glutathione ⇌ L-Glutamate + Cys Gly  (cytosol)
   Genes: Pseudomonas_E_yamanorum_MAG_01__testmultiplegenomes.RAST.CDS.662

4. L cysteinylglycine dipeptidase (R_rxn00650), EC 3.4.11.1, 3.4.11.2, 3.4.11.23
   H2O + Cys Gly ⇌ Glycine + L-Cysteine  (cytosol)
   Genes: (Pseudomonas_E_yamanorum_MAG_01__testmultiplegenomes.RAST.CDS.1885 or Pseudomonas_E_yamanorum_MAG_01__testmultiplegenomes.RAST.CDS.2450) or Pseudomonas_E_yamanorum_MAG_01__testmultiplegenomes.RAST.CDS.1030 or Pseudomonas_E_yamanorum_MAG_01__testmultiplegenomes.RAST.CDS.918

5. L glutamate L cysteine gamma ligase ADP forming (R_rxn00646), EC 6.3.2.2
   ATP + L-Glutamate + L-Cysteine → H+ + ADP + Phosphate + Gamma-L-Glutamyl-L-cysteine  (cytosol)
   Genes: Pseudomonas_E_yamanorum_MAG_01__testmultiplegenomes.RAST.CDS.2031

6. gamma L glutamyl L cysteine glycine ligase ADP forming (R_rxn00351), EC 6.3.2.3
   ATP + Glycine + Gamma-L-Glutamyl-L-cysteine → H+ + ADP + Phosphate + Reduced glutathione  (cytosol)
   Genes: Pseudomonas_E_yamanorum_MAG_01__testmultiplegenomes.RAST.CDS.1589

Genes: Pseudomonas_E_yamanorum_MAG_01__testmultiplegenomes.RAST.CDS.2557, Pseudomonas_E_yamanorum_MAG_01__testmultiplegenomes.RAST.CDS.483, Pseudomonas_E_yamanorum_MAG_01__testmultiplegenomes.RAST.CDS.2663, Pseudomonas_E_yamanorum_MAG_01__testmultiplegenomes.RAST.CDS.662, Pseudomonas_E_yamanorum_MAG_01__testmultiplegenomes.RAST.CDS.1589, Pseudomonas_E_yamanorum_MAG_01__testmultiplegenomes.RAST.CDS.2031, Pseudomonas_E_yamanorum_MAG_01__testmultiplegenomes.RAST.CDS.1885, Pseudomonas_E_yamanorum_MAG_01__testmultiplegenomes.RAST.CDS.2450, Pseudomonas_E_yamanorum_MAG_01__testmultiplegenomes.RAST.CDS.1030, Pseudomonas_E_yamanorum_MAG_01__testmultiplegenomes.RAST.CDS.918